One subsystem of unknown_taxon_SEED_model (freiburgermsu/CommScores), a genome-scale metabolic model of an organism or community that the file does not name: 6 reactions and 17 genes.
The model file names no subsystems; reactions are grouped by the subsystem or pathway that their identifiers have in BiGG, VMH, KEGG or MetaCyc, so a group may be only a fragment of its pathway.

- HCN + H2S2O3 ⇌ H+ + Sulfite + Thiocyanate in the cytosol. thiosulfate:cyanide sulfurtranserase (EC 2.8.1.1), encoded by (CF_S4_assembly.RAST.CDS.2162 or CF_S4_assembly.RAST.CDS.2162_mRNA) or (CF_S4_assembly.RAST.CDS.3400 or CF_S4_assembly.RAST.CDS.3400_mRNA).
- H2O + O2 + Sulfite → H2O2 + Sulfate + H+ in the cytosol. Sulfite:oxygen oxidoreductase (EC 1.8.3.1), encoded by CF_S4_assembly.RAST.CDS.1762 or CF_S4_assembly.RAST.CDS.1762_mRNA.
- 3 NADPH + 3 H+ + Sulfite → 3 H2O + 3 NADP + H2S in the cytosol. hydrogen-sulfide:NADP+ oxidoreductase (EC 1.8.1.2, 1.8.2.2), encoded by (CF_S4_assembly.RAST.CDS.3305 or CF_S4_assembly.RAST.CDS.3305_mRNA) and (CF_S4_assembly.RAST.CDS.3306 or CF_S4_assembly.RAST.CDS.3306_mRNA).
- H2O + 3-phosphoadenylylsulfate → Phosphate + APS in the cytosol. 3 Phospho 5 adenylyl sulfate 3 phosphohydrolase (EC 3.1.3.7), encoded by CF_S4_assembly.RAST.CDS.3496 or CF_S4_assembly.RAST.CDS.3496_mRNA.
- 3-phosphoadenylylsulfate + trdrd → Adenosine 3-5-bisphosphate + H+ + Sulfite + trdox in the cytosol. adenosine 3 5 bisphosphate sulfite oxidized thioredoxin oxidoreductase 3 phosphoadenosine 5 phosphosulfate forming (EC 1.8.4.8), encoded by CF_S4_assembly.RAST.CDS.3963 or (CF_S4_assembly.RAST.CDS.3307 or CF_S4_assembly.RAST.CDS.3307_mRNA).
- O2 + FMNH2 + methanesulfonate → H2O + FMN + Formaldehyde + H+ + Sulfite in the cytosol. FMNH2-dependent monooxygenase (methanesulfonate) (EC 1.14.14.34), encoded by CF_S4_assembly.RAST.CDS.1666 or CF_S4_assembly.RAST.CDS.1666_mRNA.

Subsystem: Sulfur metabolism